Folate biosynthesis in Thermincola carboxydiphila
Subsystem of Thermincola_ferriacetica (FreilichLab/Supplementary_methanogenesis), a genome-scale metabolic model of Thermincola carboxydiphila. It holds 13 reactions and 11 genes.
The model file names no subsystems; reactions are grouped by the subsystem or pathway that their identifiers have in BiGG, VMH, KEGG or MetaCyc, so a group may be only a fragment of its pathway.

reaction | equation | compartment | EC | gene rule | PMID
rxn00302_c0: GTP 8 9 hydrolase | GTP + H2O -> Formamidopyrimidine nucleoside triphosphate | cytosol_0 | 3.5.4.16 | fig_6666666_907786_peg_287 or fig_6666666_907786_peg_1182 | -
rxn03419_c0: formamidopyrimidine nucleoside triphosphate amidohydrolase | Formamidopyrimidine nucleoside triphosphate + H2O <-> H+ + 2,5-Diaminopyrimidine nucleoside triphosphate + Formate | cytosol_0 | 3.5.4.16 | fig_6666666_907786_peg_287 or fig_6666666_907786_peg_1182 | -
rxn03421_c0: 2 5 Diaminopyrimidine nucleoside triphosphate mutase | 2,5-Diaminopyrimidine nucleoside triphosphate <-> 2,5-Diamino-6-(5'-triphosphoryl-3',4'-trihydroxy-2'-oxopentyl)- amino-4-oxopyrimidine | cytosol_0 | 3.5.4.16 | fig_6666666_907786_peg_287 or fig_6666666_907786_peg_1182 | -
rxn03174_c0: 2 Amino 4 hydroxy 6 erythro 1 2 3 trihydroxypropyl dihydropteridine triphosphate hydrolase | 2,5-Diamino-6-(5'-triphosphoryl-3',4'-trihydroxy-2'-oxopentyl)- amino-4-oxopyrimidine -> H2O + 7,8-Dihydroneopterin 3'-triphosphate | cytosol_0 | 3.5.4.16 | fig_6666666_907786_peg_287 or fig_6666666_907786_peg_1182 | -
rxn03167_c0: 2 Amino 4 hydroxy 6 erythro 1 2 3 trihydroxypropyl dihydropteridine triphosphate phosphohydrolase alkaline optimum | 3 H2O + 7,8-Dihydroneopterin 3'-triphosphate -> 3 H+ + 3 Phosphate + Dihydroneopterin | cytosol_0 | 3.1.3.1 | fig_6666666_907786_peg_2638 | -
rxn02504_c0: 2 amino 4 hydroxy 6 D erythro 1 2 3 trihydroxypropyl 7 8 dihydropteridine glycolaldehyde lyase | Dihydroneopterin <-> 6-hydroxymethyl dihydropterin + Glycolaldehyde | cytosol_0 | 4.1.2.25 | fig_6666666_907786_peg_2636 | -
rxn02503_c0: ATP 2 amino 4 hydroxy 6 hydroxymethyl 7 8 dihydropteridine 6 pyrophosphotransferase | ATP + 6-hydroxymethyl dihydropterin <-> AMP + 2-Amino-4-hydroxy-6-hydroxymethyl-7-8-dihydropteridinediphosphate | cytosol_0 | 2.7.6.3 | fig_6666666_907786_peg_2635 | -
rxn02201_c0: 2 amino 4 hydroxy 6 hydroxymethyl 7 8 dihydropteridine diphosphate 4 aminobenzoate 2 amino 4 hydroxydihydropteridine 6 methenyltransferase | ABEE + 2-Amino-4-hydroxy-6-hydroxymethyl-7-8-dihydropteridinediphosphate -> PPi + Dihydropteroate | cytosol_0 | 2.5.1.15 | fig_6666666_907786_peg_3232 or fig_6666666_907786_peg_2637 | -
rxn01603_c0: 7,8-dihydropteroate:L-glutamate ligase (ADP-forming) | L-Glutamate + ATP + Dihydropteroate -> ADP + Dihydrofolate + H+ + Phosphate | cytosol_0 | 6.3.2.12, 6.3.2.17 | fig_6666666_907786_peg_1916 | -
rxn02200_c0: 2 amino 4 hydroxy 6 hydroxymethyl 7 8 dihydropteridine 4 aminobenzoate 2 amino 4 hydroxydihydropteridine 6 methenyltransferase | ABEE + 6-hydroxymethyl dihydropterin <-> H2O + Dihydropteroate | cytosol_0 | 2.5.1.15 | fig_6666666_907786_peg_3232 or fig_6666666_907786_peg_2637 | -
rxn01257_c0: chorismate:L-glutamine aminotransferase | L-Glutamine + Chorismate <-> L-Glutamate + ADC | cytosol_0 | 2.6.1.85 | fig_6666666_907786_peg_3242 or fig_6666666_907786_peg_1659 | -
rxn00689_c0: Tetrahydrofolate:L-glutamate gamma-ligase (ADP-forming) | L-Glutamate + Tetrahydrofolate + ATP -> THF-L-glutamate + ADP + H+ + Phosphate | cytosol_0 | 6.3.2.17 | fig_6666666_907786_peg_1916 | -
rxn03841_c0: 4-amino-4-deoxychorismate pyruvate-lyase | ADC -> ABEE + Pyruvate + H+ | cytosol_0 | 4.1.3.38 | fig_6666666_907786_peg_1660 | -

Genes: fig_6666666_907786_peg_287, fig_6666666_907786_peg_1182, fig_6666666_907786_peg_3232, fig_6666666_907786_peg_2637, fig_6666666_907786_peg_2635, fig_6666666_907786_peg_3242, fig_6666666_907786_peg_1659, fig_6666666_907786_peg_1916, fig_6666666_907786_peg_2636, fig_6666666_907786_peg_1660, fig_6666666_907786_peg_2638